Cardiolipin Biosynthesis CL(18:1(9Z)/20:5(5Z,8Z,11Z,14Z,17Z)/22:5(4Z,7Z,10Z,13Z,16Z)/22:5(7Z,10Z,13Z,16Z,19Z)) (SMP0215881, PW217574)

Organism: Homo sapiens
Category: Metabolite Pathway / Metabolic

Reactions among these elements
1. Dihydroxyacetone phosphate + NADH => Glycerol 3-phosphate + NAD; enzyme: Glycerol-3-phosphate dehydrogenase [NAD(+)], cytoplasmic (GPD1)
2. CDP-DG(18:1(9Z)/20:5(5Z,8Z,11Z,14Z,17Z)) + Glycerol 3-phosphate => PGP(18:1(9Z)/20:5(5Z,8Z,11Z,14Z,17Z)) + Cytidine monophosphate; enzyme: CDP-diacylglycerol--glycerol-3-phosphate 3-phosphatidyltransferase, mitochondrial
3. Oleoyl-CoA + Glycerol 3-phosphate => Coenzyme A + LysoPA(18:1(9Z)/0:0); enzyme: Glycerol-3-phosphate acyltransferase (GPAM), glycerol-3-phosphate acyltransferase
4. LysoPA(18:1(9Z)/0:0) + Eicosapentaenoyl-CoA => Coenzyme A + PA(18:1(9Z)/20:5(5Z,8Z,11Z,14Z,17Z)); enzyme: 1-Acyl-sn-glycerol-3-phosphate acyltransferase epsilon

Proteins
Glycerol-3-phosphate dehydrogenase [NAD(+)], cytoplasmic (GPD1, P21695); 1-Acyl-sn-glycerol-3-phosphate acyltransferase epsilon (AGPAT5, Q9NUQ2); Phosphatidate cytidylyltransferase 2 (CDS2, O95674); CDP-diacylglycerol--glycerol-3-phosphate 3-phosphatidyltransferase, mitochondrial (PGS1, Q32NB8); Phosphatidylglycerophosphatase and protein-tyrosine phosphatase 1 (PTPMT1, Q8WUK0); Cardiolipin synthase (CRLS1, Q9UJA2); Glycerol-3-phosphate acyltransferase

Genes in the diagram
GPAM

Metabolites
CDP-DG(18:1(9Z)/20:5(5Z,8Z,11Z,14Z,17Z)); CDP-DG(22:5(4Z,7Z,10Z,13Z,16Z)/22:5(7Z,10Z,13Z,16Z,19Z)); Coenzyme A; Cytidine monophosphate; Cytidine triphosphate; Dihydroxyacetone phosphate; Eicosapentaenoyl-CoA; Glycerol 3-phosphate; Hydrogen Ion; LysoPA(18:1(9Z)/0:0); NAD; NADH; Oleoyl-CoA; PA(18:1(9Z)/20:5(5Z,8Z,11Z,14Z,17Z)); PG(16:0/16:0); PGP(18:1(9Z)/20:5(5Z,8Z,11Z,14Z,17Z)); Phosphate; Pyrophosphate; Water

Description
Cardiolipin (CL) is an important component of the inner mitochondrial membrane where it constitutes about 20% of the total lipid composition. It is essential for the optimal function of numerous enzymes that are involved in mitochondrial energy metabolism (Wikipedia). Cardiolipin biosynthesis occurs mainly in the mitochondria, but there also exists an alternative synthesis route for CDP-diacylglycerol that takes place in the endoplasmic reticulum. This second route may supplement this pathway. All membrane-localized enzymes are coloured dark green in the image. First, dihydroxyacetone phosphate (or glycerone phosphate) from glycolysis is used by the cytosolic enzyme glycerol-3-phosphate dehydrogenase [NAD(+)] to synthesize sn-glycerol 3-phosphate. Second, the mitochondrial outer membrane enzyme glycerol-3-phosphate acyltransferase esterifies an acyl-group to the sn-1 position of sn-glycerol 3-phosphate to form 1-acyl-sn-glycerol 3-phosphate (lysophosphatidic acid or LPA). Third, the enzyme 1-acyl-sn-glycerol-3-phosphate acyltransferase converts LPA into phosphatidic acid (PA or 1,2-diacyl-sn-glycerol 3-phosphate) by esterifying an acyl-group to the sn-2 position of the glycerol backbone. PA is then transferred to the inner mitochondrial membrane to continue cardiolipin synthesis. Fourth, magnesium-dependent phosphatidate cytidylyltransferase catalyzes the conversion of PA into CDP-diacylglycerol. Fifth, CDP-diacylglycerol--glycerol-3-phosphate 3-phosphatidyltransferase synthesizes phosphatidylglycerophosphate (PGP). Sixth, phosphatidylglycerophosphatase and protein-tyrosine phosphatase dephosphorylates PGP to form phosphatidylglycerol (PG). Last, cardiolipin synthase catalyzes the synthesis of cardiolipin by transferring a phosphatidyl group from a second CDP-diacylglycerol to PG. It requires a divalent metal cation cofactor.

References
PMID 16678169, PMID 21173190, PMID 22409430, PMID 18238778, PMID 16460752, PMID 24549054, PMID 7772607, PMID 14702039, PMID 17974005